Path2Models BMID000000142842: Xylene degradation
Organism: Thiocystis violascens (strain ATCC 17096 / DSM 198 / 6111)
3 reactions and 2 genes.
The model assigns no subsystems; reactions are grouped by the KEGG pathway of their KEGG reaction, so a group may be only a fragment of its pathway. Arrows are two-way because the pipeline did not curate directions.

reaction | equation | compartment | EC | gene rule | PMID
MNXR2997_i: 4-hydroxy-2-oxopentanoate pyruvate-lyase (acetaldehyde-forming) | pyruvate + acetaldehyde <=> 4-hydroxy-2-oxopentanoate | intracellular | 4.1.3.39 | Thivi_0520 | -
MNXR15981_i: R05247 | H(+) + NADH(2-) + dioxygen + p-cumate <=> cis-5,6-dihydroxy-4-isopropylcyclohexa-1,3-dienecarboxylate + NAD(+) | intracellular | 1.13.11.-, 1.14.12.- | Thivi_0845 | -
MNXR2998_i: R05298 | pyruvate + propanal <=> 4-hydroxy-2-oxohexanoate | intracellular | 4.1.3.-, 4.1.3.39 | Thivi_0520 | -